One subsystem of Cherry (AsaLap/PlantGEMs), a genome-scale metabolic model of an organism or community that the file does not name: 19 reactions and 14 genes.

1. glutathione S-transferase, putative, EC 2.5.1.18, 5.2.1.-
   (1R,2S)-Naphthalene 1,2-oxide + Glutathione -> (1R)-Hydroxy-(2R)-glutathionyl-1,2-dihydronaphthalene  (cytosol)
   Genes: mRNA:PAV03_REGINAg0165621 or mRNA:PAV03_REGINAg0165631

2. glutathione S-transferase, putative, EC 2.5.1.18, 5.2.1.-
   (1S,2R)-Naphthalene 1,2-oxide + Glutathione -> (1R)-Glutathionyl-(2R)-hydroxy-1,2-dihydronaphthalene  (cytosol)
   Genes: mRNA:PAV03_REGINAg0165621 or mRNA:PAV03_REGINAg0165631

3. glutathione S-transferase, putative, EC 2.5.1.18, 5.2.1.-
   (1S,2R)-Naphthalene 1,2-oxide + Glutathione -> (1S)-Hydroxy-(2S)-glutathionyl-1,2-dihydronaphthalene  (cytosol)
   Genes: mRNA:PAV03_REGINAg0165621 or mRNA:PAV03_REGINAg0165631

4. glutathione S-transferase, putative, EC 2.5.1.18, 5.2.1.-
   1-Nitronaphthalene-7,8-oxide + Glutathione -> 1-Nitro-7-hydroxy-8-glutathionyl-7,8-dihydronaphthalene  (cytosol)
   Genes: mRNA:PAV03_REGINAg0165621 or mRNA:PAV03_REGINAg0165631

5. glutathione S-transferase, putative, EC 2.5.1.18, 5.2.1.-
   1-Nitronaphthalene-7,8-oxide + Glutathione -> 1-Nitro-7-glutathionyl-8-hydroxy-7,8-dihydronaphthalene  (cytosol)
   Genes: mRNA:PAV03_REGINAg0165621 or mRNA:PAV03_REGINAg0165631

6. glutathione S-transferase, putative, EC 2.5.1.18, 5.2.1.-
   1-Nitronaphthalene-5,6-oxide + Glutathione -> 1-Nitro-5-hydroxy-6-glutathionyl-5,6-dihydronaphthalene  (cytosol)
   Genes: mRNA:PAV03_REGINAg0165621 or mRNA:PAV03_REGINAg0165631

7. glutathione S-transferase, putative, EC 2.5.1.18, 5.2.1.-
   1-Nitronaphthalene-5,6-oxide + Glutathione -> 1-Nitro-5-glutathionyl-6-hydroxy-5,6-dihydronaphthalene  (cytosol)
   Genes: mRNA:PAV03_REGINAg0165621 or mRNA:PAV03_REGINAg0165631

8. glutathione S-transferase, putative, EC 2.5.1.18, 5.2.1.-
   Bromobenzene-3,4-oxide + Glutathione -> 3,4-Dihydro-3-hydroxy-4-S-glutathionyl bromobenzene  (cytosol)
   Genes: mRNA:PAV03_REGINAg0165621 or mRNA:PAV03_REGINAg0165631

9. glutathione S-transferase, putative, EC 2.5.1.18, 5.2.1.-
   Bromobenzene-2,3-oxide + Glutathione -> 2,3-Dihydro-2-S-glutathionyl-3-hydroxy bromobenzene  (cytosol)
   Genes: mRNA:PAV03_REGINAg0165621 or mRNA:PAV03_REGINAg0165631

10. glutathione S-transferase, putative, EC 2.5.1.18, 5.2.1.-
   Benzo[a]pyrene-4,5-oxide + Glutathione -> 4,5-Dihydro-4-hydroxy-5-S-glutathionyl-benzo[a]pyrene  (cytosol)
   Genes: mRNA:PAV03_REGINAg0165621 or mRNA:PAV03_REGINAg0165631

11. glutathione S-transferase, putative, EC 2.5.1.18, 5.2.1.-
   Benzo[a]pyrene-7,8-diol + Glutathione -> 7,8-Dihydro-7-hydroxy-8-S-glutathionyl-benzo[a]pyrene + H2O_c  (cytosol)
   Genes: mRNA:PAV03_REGINAg0165621 or mRNA:PAV03_REGINAg0165631

12. glutathione S-transferase, putative, EC 2.5.1.18, 5.2.1.-
   2,2-Dichloroacetaldehyde + Glutathione -> S-(2,2-Dichloro-1-hydroxy)ethyl glutathione  (cytosol)
   Genes: mRNA:PAV03_REGINAg0165621 or mRNA:PAV03_REGINAg0165631

13. glutathione S-transferase, putative, EC 2.5.1.18, 5.2.1.-
   1,1-Dichloroethylene epoxide + Glutathione -> 2-(S-Glutathionyl)acetyl chloride + HCl  (cytosol)
   Genes: mRNA:PAV03_REGINAg0165621 or mRNA:PAV03_REGINAg0165631

14. glutathione S-transferase, putative, EC 2.5.1.18, 5.2.1.-
   2-(S-Glutathionyl)acetyl chloride + Glutathione -> 2-(S-Glutathionyl)acetyl glutathione + HCl  (cytosol)
   Genes: mRNA:PAV03_REGINAg0165621 or mRNA:PAV03_REGINAg0165631

15. glutathione S-transferase, putative, EC 2.5.1.18, 5.2.1.-
   Chloroacetyl chloride + Glutathione -> S-(2-Chloroacetyl)glutathione + HCl  (cytosol)
   Genes: mRNA:PAV03_REGINAg0165621 or mRNA:PAV03_REGINAg0165631

16. glutathione S-transferase, putative, EC 2.5.1.18, 5.2.1.-
   Trichloroethene + Glutathione -> S-(1,2-Dichlorovinyl)glutathione + HCl  (cytosol)
   Genes: mRNA:PAV03_REGINAg0165621 or mRNA:PAV03_REGINAg0165631

17. alcohol dehydrogenase, putative, EC 1.1.1.284
   Chloral hydrate + NADH + H+_c -> Trichloroethanol + NAD+ + H2O_c  (cytosol)
   Genes: mRNA:PAV01_REGINAg0076971 or mRNA:PAV01_REGINAg0052961 or mRNA:PAV05_REGINAg0247891 or mRNA:000157F_QUIVER_SUBSEQ_442272-596970_OBJg0422761 or mRNA:PAV01_REGINAg0052961 or mRNA:PAV01_REGINAg0076971 or mRNA:PAV05_REGINAg0247891 or mRNA:PAV01_REGINAg0076771 or mRNA:PAV08_REGINAg0394911 or mRNA:PAV08_REGINAg0362401 or mRNA:PAV08_REGINAg0362241 or mRNA:PAV08_REGINAg0362471 or mRNA:PAV08_REGINAg0394251 or mRNA:PAV08_REGINAg0362441 or mRNA:PAV08_REGINAg0362431 or mRNA:000157F_QUIVER_SUBSEQ_442272-596970_OBJg0422761 or mRNA:PAV05_REGINAg0247891

18. glutathione S-transferase, putative, EC 2.5.1.18, 5.2.1.-
   1,2-Dibromoethane + Glutathione -> Glutathione episulfonium ion + 2 Hydrobromic acid  (cytosol)
   Genes: mRNA:PAV03_REGINAg0165621 or mRNA:PAV03_REGINAg0165631

19. glutathione S-transferase, putative, EC 2.5.1.18, 5.2.1.-
   2-Bromoacetaldehyde + Glutathione -> S-(Formylmethyl)glutathione + Hydrobromic acid  (cytosol)
   Genes: mRNA:PAV03_REGINAg0165621 or mRNA:PAV03_REGINAg0165631

Subsystem: Metabolism of xenobiotics by cytochrome P450